A KEGG organism pathway
Organism: Blattabacterium sp. (Cryptocercus kyebangensis) (Prokaryotes > Bacteria > Bacteroidota > Blattabacterium)
Genes are placed on KEGG's reference pathway by orthology. The organism may not use every step.

Reactions:
* L-Tyrosine => L-Tyrosyl-tRNA(Tyr). ATP + L-Tyrosine + tRNA(Tyr) <=> AMP + Diphosphate + L-Tyrosyl-tRNA(Tyr) (R02918, EC 6.1.1.1). Catalysed by tyrosyl-tRNA synthetase: DM815_00320.
* L-Alanine => L-Alanyl-tRNA. ATP + L-Alanine + tRNA(Ala) <=> AMP + Diphosphate + L-Alanyl-tRNA (R03038, EC 6.1.1.7). Catalysed by alanyl-tRNA synthetase: DM815_02960.
* L-Arginine => L-Arginyl-tRNA(Arg). ATP + L-Arginine + tRNA(Arg) <=> AMP + Diphosphate + L-Arginyl-tRNA(Arg) (R03646, EC 6.1.1.19). Catalysed by arginyl-tRNA synthetase: DM815_02260.
* L-Asparagine => L-Asparaginyl-tRNA(Asn). ATP + L-Asparagine + tRNA(Asn) <=> AMP + Diphosphate + L-Asparaginyl-tRNA(Asn) (R03648, EC 6.1.1.22). Catalysed by asparaginyl-tRNA synthetase: DM815_00565.
* L-Cysteine => L-Cysteinyl-tRNA(Cys). ATP + L-Cysteine + tRNA(Cys) <=> AMP + Diphosphate + L-Cysteinyl-tRNA(Cys) (R03650, EC 6.1.1.16). Catalysed by cysteinyl-tRNA synthetase: DM815_02815.
* L-Glutamine => Glutaminyl-tRNA. ATP + L-Glutamine + tRNA(Gln) <=> AMP + Diphosphate + Glutaminyl-tRNA (R03652, EC 6.1.1.18). Catalysed by glutaminyl-tRNA synthetase: DM815_00885.
* Glycine => Glycyl-tRNA(Gly). ATP + Glycine + tRNA(Gly) <=> AMP + Diphosphate + Glycyl-tRNA(Gly) (R03654, EC 6.1.1.14). Catalysed by glycyl-tRNA synthetase: DM815_00230.
* L-Histidine => L-Histidyl-tRNA(His). ATP + L-Histidine + tRNA(His) <=> AMP + Diphosphate + L-Histidyl-tRNA(His) (R03655, EC 6.1.1.21). Catalysed by histidyl-tRNA synthetase: DM815_01880.
* L-Isoleucine => L-Isoleucyl-tRNA(Ile). ATP + L-Isoleucine + tRNA(Ile) <=> AMP + Diphosphate + L-Isoleucyl-tRNA(Ile) (R03656, EC 6.1.1.5). Catalysed by isoleucyl-tRNA synthetase: DM815_00800.
* L-Leucine => L-Leucyl-tRNA. ATP + L-Leucine + tRNA(Leu) <=> AMP + Diphosphate + L-Leucyl-tRNA (R03657, EC 6.1.1.4). Catalysed by leucyl-tRNA synthetase: DM815_00585.
* L-Lysine => L-Lysyl-tRNA. ATP + L-Lysine + tRNA(Lys) <=> AMP + Diphosphate + L-Lysyl-tRNA (R03658, EC 6.1.1.6). Catalysed by lysyl-tRNA synthetase, class II: lysS (DM815_01735).
* L-Methionine => L-Methionyl-tRNA. ATP + L-Methionine + tRNA(Met) <=> AMP + Diphosphate + L-Methionyl-tRNA (R03659, EC 6.1.1.10). Catalysed by methionyl-tRNA synthetase: DM815_01620.
* L-Methionyl-tRNA + 10-Formyltetrahydrofolate <=> Tetrahydrofolate + N-Formylmethionyl-tRNA (R03940, EC 2.1.2.9). Catalysed by methionyl-tRNA formyltransferase: DM815_00260.
* L-Phenylalanine => L-Phenylalanyl-tRNA(Phe). ATP + L-Phenylalanine + tRNA(Phe) <=> AMP + Diphosphate + L-Phenylalanyl-tRNA(Phe) (R03660, EC 6.1.1.20). Catalysed by phenylalanyl-tRNA synthetase alpha chain: DM815_01835; phenylalanyl-tRNA synthetase beta chain: pheT (DM815_00235).
* L-Proline => L-Prolyl-tRNA(Pro). ATP + L-Proline + tRNA(Pro) <=> AMP + Diphosphate + L-Prolyl-tRNA(Pro) (R03661, EC 6.1.1.15). Catalysed by prolyl-tRNA synthetase: DM815_02560.
* L-Serine => L-Seryl-tRNA(Ser). ATP + L-Serine + tRNA(Ser) <=> AMP + Diphosphate + L-Seryl-tRNA(Ser) (R03662, EC 6.1.1.11). Catalysed by seryl-tRNA synthetase: DM815_02200.
* L-Threonine => L-Threonyl-tRNA(Thr). ATP + L-Threonine + tRNA(Thr) <=> AMP + Diphosphate + L-Threonyl-tRNA(Thr) (R03663, EC 6.1.1.3). Catalysed by threonyl-tRNA synthetase: thrS (DM815_02285).
* L-Tryptophan => L-Tryptophanyl-tRNA(Trp). ATP + L-Tryptophan + tRNA(Trp) <=> AMP + Diphosphate + L-Tryptophanyl-tRNA(Trp) (R03664, EC 6.1.1.2). Catalysed by tryptophanyl-tRNA synthetase: trpS (DM815_02780).
* L-Valine => L-Valyl-tRNA(Val). ATP + L-Valine + tRNA(Val) <=> AMP + Diphosphate + L-Valyl-tRNA(Val) (R03665, EC 6.1.1.9). Catalysed by valyl-tRNA synthetase: DM815_02230.
* L-Aspartate => L-Aspartyl-tRNA(Asp). tRNA(Asp) + L-Aspartate + ATP <=> L-Aspartyl-tRNA(Asp) + Diphosphate + AMP (R05577, EC 6.1.1.12). Catalysed by aspartyl-tRNA synthetase: DM815_00060.
* L-Glutamate => L-Glutamyl-tRNA(Glu). tRNA(Glu) + L-Glutamate + ATP <=> L-Glutamyl-tRNA(Glu) + Diphosphate + AMP (R05578, EC 6.1.1.17). Catalysed by glutamyl-tRNA synthetase: DM815_01655.
* L-Serine => L-Seryl-tRNA(Sec). ATP + L-Serine + tRNA(Sec) <=> AMP + Diphosphate + L-Seryl-tRNA(Sec) (R08218, EC 6.1.1.11). Catalysed by seryl-tRNA synthetase: DM815_02200.

Other genes on the map:
* DM815_01510: tRNA-Ala [K14218]
* DM815_00145: tRNA-Arg [K14219]
* DM815_00500: tRNA-Arg [K14219]
* DM815_03015: tRNA-Arg [K14219]
* DM815_01460: tRNA-Asn [K14220]
* DM815_01585: tRNA-Asp [K14221]
* DM815_01435: tRNA-Cys [K14222]
* DM815_01770: tRNA-Gln [K14223]
* DM815_02015: tRNA-Glu [K14224]
* DM815_00790: tRNA-Gly [K14225]
* DM815_00825: tRNA-Gly [K14225]
* DM815_01755: tRNA-His [K14226]
* DM815_01505: tRNA-Ile [K14227]
* DM815_00785: tRNA-Leu [K14228]
* DM815_02505: tRNA-Leu [K14228]
* DM815_02695: tRNA-Leu [K14228]
* DM815_02755: tRNA-Leu [K14228]
* DM815_02135: tRNA-Lys [K14229]
* DM815_00150: tRNA-Met [K14230]
* DM815_00245: tRNA-Met [K14230]
* DM815_02595: tRNA-Met [K14230]
* DM815_00425: tRNA-Phe [K14231]
* DM815_03020: tRNA-Pro [K14232]
* DM815_01625: tRNA-Ser [K14233]
* DM815_02605: tRNA-Ser [K14233]
* DM815_03025: tRNA-Ser [K14233]
* DM815_00815: tRNA-Thr [K14234]
* DM815_00830: tRNA-Thr [K14234]
* DM815_00840: tRNA-Trp [K14235]
* DM815_00820: tRNA-Tyr [K14236]
* DM815_00680: tRNA-Val [K14237]
* DM815_00895: tRNA-Val [K14237]

This pathway is Aminoacyl-tRNA biosynthesis - Blattabacterium sp. (Cryptocercus kyebangensis).
KEGG pathway blck00970
Class: Genetic Information Processing > Translation
